AAA278I18Balanced (celawson87/reverseEcology): Coenzyme A Biosynthesis|Branched-Chain Amino Acid Biosynthesis
Organism: an organism or community that the file does not name
6 reactions and 1 gene.

reaction | equation | compartment | EC | gene rule | PMID
(R)-2,3-Dihydroxy-3-methylpentanoate:NADP+ oxidoreductase | NADP + 2,3-Dihydroxy-3-methylvalerate <-> H+ + NADPH + (R)-3-Hydroxy-3-methyl-2-oxopentanoate | cytoplasm | 1.1.1.86 | kb|g.236175.CDS.16 | -
(S)-2-Aceto-2-hydroxybutanoate:NADP+ oxidoreductase (isomerizing) | 2-Aceto-2-hydroxybutanoate <-> (R)-3-Hydroxy-3-methyl-2-oxopentanoate | cytoplasm | 1.1.1.86, 5.4.99.3 | kb|g.236175.CDS.16 | -
2-Acetolactate methylmutase | ALCTT <-> 2-Oxo-3-hydroxyisovalerate | cytoplasm | 5.4.99.3, 1.1.1.86 | kb|g.236175.CDS.16 | -
(R)-2,3-Dihydroxy-3-methylbutanoate:NADP+ oxidoreductase | NADP + 2,3-Dihydroxy-isovalerate <-> H+ + NADPH + 2-Oxo-3-hydroxyisovalerate | cytoplasm | 1.1.1.86 | kb|g.236175.CDS.16 | -
2,3-Dihydroxy-3-methylbutanoate:NADP+ oxidoreductase (isomerizing) | H+ + NADPH + ALCTT <-> NADP + 2,3-Dihydroxy-isovalerate | cytoplasm | 1.1.1.86 | kb|g.236175.CDS.16 | -
(R)-Pantoate:NADP+ 2-oxidoreductase | NADP + Pantoate <-> H+ + NADPH + 2-Dehydropantoate | cytoplasm | 1.1.1.169 | kb|g.236175.CDS.16 | -